Chloroalkane and chloroalkene degradation in an organism or community that the file does not name
Subsystem of 1352.14893 (emmamglass/ProbioticsAndWomensHealth), a genome-scale metabolic model of an organism or community that the file does not name. It holds 8 reactions and 8 genes.
The model file names no subsystems; reactions are grouped by the subsystem or pathway that their identifiers have in BiGG, VMH, KEGG or MetaCyc, so a group may be only a fragment of its pathway.
Gene identifiers with a prefix, such as dia:Dtpsy_1592, appear to be sequence matches in KEGG and can belong to other species.

1. cis-1,3-Dichloropropene chlorohydrolase (rxn03669_c), EC 3.8.1.5
   cis-1,3-Dichloropropene + H2O <=> H+ + Cl- + cis-3-Chloro-2-propene-1-ol  (cytosol)
   Genes: dia:Dtpsy_1592

2. 1,2-Dichloroethane halidohydrolase (rxn03596_c), EC 3.8.1.5
   Dutch liquid + H2O <=> 2-Chloroethanol + H+ + Cl-  (cytosol)
   Genes: dia:Dtpsy_1592

3. trans-1,3-Dichloropropene chlorohydrolase (rxn03668_c), EC 3.8.1.5
   trans-1,3-Dichloropropene + H2O <=> trans-3-Chloro-2-propene-1-ol + H+ + Cl-  (cytosol)
   Genes: dia:Dtpsy_1592

4. rxn03792 (rxn03792_c), EC 1.97.1.8
   TCE + H+ <=> cis-1,2-Dichloroethene + Cl-  (cytosol)
   Genes: sult:FA592_00015

5. rxn03791 (rxn03791_c), EC 1.97.1.8
   H+ + TCE <=> trans-1,2-Dichloroethene + Cl-  (cytosol)
   Genes: sult:FA592_00015

6. rxn03790 (rxn03790_c), EC 1.97.1.8
   PCE + H+ <=> TCE + Cl-  (cytosol)
   Genes: sult:FA592_00015

7. cis-3-Chloro-2-propene-1-ol:NAD+ oxidoreductase (rxn14089_c), EC 1.1.1.1
   cis-3-Chloro-2-propene-1-ol + NAD <=> cis-3-Chloroallyl aldehyde + NADH + H+  (cytosol)
   Genes: eft:M395_01510 or bal:BACI_c34570 or efc:EFAU004_00239 or lros:LROSL1_0248 or reh:H16_B1699

8. Reduced Ferredoxin:Acetylene Oxidoreductase (Atp-Hydrolysing) (rxn06926_c), EC 1.18.6.1
   Ethyne + H2O + ATP + H+ + Reducedferredoxin <=> Ethylene + ADP + Phosphate + Oxidizedferredoxin  (cytosol)
   Genes: pdu:PDUR_13315

Genes: eft:M395_01510, bal:BACI_c34570, efc:EFAU004_00239, lros:LROSL1_0248, reh:H16_B1699, dia:Dtpsy_1592, sult:FA592_00015, pdu:PDUR_13315